One subsystem of Generated by homology with MetaCyc database (JunGeng/Microbiota-D3), a genome-scale metabolic model of Clostridiales bacterium: 5 reactions and 7 genes.

1. dihydroorotase;dihydrooratase, EC 3.5.2.3
   (S)-dihydroorotate + H2O ⇌ N-carbamoyl-L-aspartate + H+  (system)
   Genes: WP_008723882.1
   Rhea 24299; KEGG R01993

2. aspartate carbamoyltransferase;aspartate transcarbamylase, EC 2.1.3.2
   carbamoyl phosphate + L-aspartate ⇌ N-carbamoyl-L-aspartate + H+ + phosphate  (system)
   Genes: WP_008716388.1
   Rhea 20016; KEGG R01397

3. carbamoyl phosphate synthase;carbamoyl-phosphate synthetase;carbamoyl phosphate synthetase;glutamine-dependent carbamoyl-phosphate synthase;carbamoyl-phosphate synthase (glutamine-hydrolysing), EC 6.3.5.5
   2 ATP + L-glutamine + hydrogencarbonate + H2O → 2 ADP + carbamoyl phosphate + L-glutamate + 2 H+ + phosphate  (system)
   Genes: WP_008716388.1 or WP_008718276.1 or WP_008718277.1
   Rhea 18634; KEGG R00575

4. dihydroorotate dehydrogenase, EC 1.3.1.14
   (S)-dihydroorotate + NAD+ → NADH + orotate + H+  (system)
   Genes: WP_008717550.1 or WP_008724556.1
   Rhea 13513; KEGG R01869

5. orotate phosphoribosyltransferase, EC 2.4.2.10
   orotidine 5'-phosphate + diphosphate ⇌ orotate + 5-phospho-alpha-D-ribose 1-diphosphate  (system)
   Genes: WP_008717545.1
   Rhea 10383; KEGG R01870

Genes: WP_008723882.1, WP_008716388.1, WP_008718276.1, WP_008718277.1, WP_008717550.1, WP_008724556.1, WP_008717545.1

Subsystem: UMP biosynthesis III